Glycine, serine and threonine metabolism in Gardnerella vaginalis 0288E
Subsystem of 698952.3 (emmamglass/bacterialvaginosis_interactions), a genome-scale metabolic model of Gardnerella vaginalis 0288E. It holds 12 reactions and 12 genes.
The model file names no subsystems; reactions are grouped by the subsystem or pathway that their identifiers have in BiGG, VMH, KEGG or MetaCyc, so a group may be only a fragment of its pathway.
Identifiers like rsq:Rsph17025_3177 are KEGG genes, often of other species, which seem to stand in for this genome's matching genes.

reaction | equation | compartment | EC | gene rule | PMID
R09800 | Ectoine + H2O ⇌ (2S)-2-acetamido-4-aminobutanoate | cytosol | 3.5.4.44 | rsq:Rsph17025_3177 | -
ATP:L-homoserine O-phosphotransferase | L-Homoserine + ATP → O-Phospho-L-homoserine + ADP + H+ | cytosol | 2.7.1.39 | gvh:HMPREF9231_1047 or gvh:HMPREF9231_1240 | -
O-Phospho-L-homoserine phospho-lyase (adding water) | H2O + O-Phospho-L-homoserine → L-Threonine + Phosphate | cytosol | 4.2.3.1, 4.2.99.2 | gvh:HMPREF9231_0704 | -
Aspartate Kinase | ATP + L-Aspartate ⇌ ADP + 4-Phospho-L-aspartate | cytosol | 2.7.2.4 | blo:BL0493 or gvg:HMPREF0421_20042 | -
Aspartate-Semialdehyde Dehydrogenase | NADPH + 4-Phospho-L-aspartate + H+ ⇌ NADP + Phosphate + L-Aspartate4-semialdehyde | cytosol | 1.2.1.11 | gvg:HMPREF0421_20040 or kci:CKCE_0405 | -
Homoserine Dehydrogenase | NAD + L-Homoserine ⇌ NADH + H+ + L-Aspartate4-semialdehyde | cytosol | 1.1.1.3 | gvg:HMPREF0421_20315 | -
Homoserine Dehydrogenase | NADP + L-Homoserine ⇌ NADPH + H+ + L-Aspartate4-semialdehyde | cytosol | 1.1.1.3 | gvg:HMPREF0421_20315 | -
L-O-Phosphoserine phosphohydrolase | phosphoserine + H2O → Phosphate + L-Serine | cytosol | 3.1.3.3 | gvg:HMPREF0421_20795 | -
L-Serine Ammonia-Lyase | L-Serine → NH3 + Pyruvate | cytosol | 4.2.1.13, 4.3.1.17, 4.3.1.19 | gvg:HMPREF0421_20456 | -
5,10-Methylenetetrahydrofolate:glycine hydroxymethyltransferase | 5-10-Methylenetetrahydrofolate + H2O + Glycine ⇌ L-Serine + Tetrahydrofolate | cytosol | 2.1.2.1 | - | -
L-Serine Hydro-Lyase [Adding 1-C-(Indol-3-Yl)Glycerol 3-Phosphate; L-Tryptophan And Glyceraldehyde-3-Phosphate-Forming] | L-Serine + Indoleglycerol phosphate ⇌ H2O + L-Tryptophan + Glyceraldehyde3-phosphate | cytosol | 4.2.1.20 | - | -
Creatine amidinohydrolase | Creatine + H2O → Urea + Sarcosine | cytosol | 3.5.3.3 | bph:Bphy_6284 | -